Toluene degradation in Geobacter bemidjiensis (strain Bem / ATCC BAA-1014 / DSM 16622)
Subsystem of Path2Models BMID000000140854, a genome-scale metabolic model of Geobacter bemidjiensis (strain Bem / ATCC BAA-1014 / DSM 16622). It holds 2 reactions and 6 genes.
The model assigns no subsystems; reactions are grouped by the KEGG pathway of their KEGG reaction, so a group may be only a fragment of its pathway. Arrows are two-way because the pipeline did not curate directions.

1. Toluene,NADPH:oxogen oxidoreductase (3-hydroxylating) (MNXR15357_i), EC 1.14.13.-
   H2O + 3-phenylphenol + NADP(+) ⇌ H(+) + dioxygen + NADPH + toluene  (intracellular)
   Genes: Gbem_3510

2. R05599 (MNXR16220_i), EC 4.2.1.-
   H2O + (E)-2-benzylidenesuccinyl-CoA(5-) ⇌ 2-carboxymethyl-3-hydroxyphenylpropionyl-CoA  (intracellular)
   Genes: MetaCyc_GHFR_1455_MONOMER or MetaCyc_GHFR_1496_MONOMER or MetaCyc_GHFR_1501_MONOMER or MetaCyc_GHFR_2175_MONOMER or MetaCyc_GHFR_2888_MONOMER

Genes: Gbem_3510, MetaCyc_GHFR_1455_MONOMER, MetaCyc_GHFR_1496_MONOMER, MetaCyc_GHFR_1501_MONOMER, MetaCyc_GHFR_2175_MONOMER, MetaCyc_GHFR_2888_MONOMER